Cardiolipin Biosynthesis CL(i-12:0/14:0/i-17:0/i-24:0) (SMP0310344)

Organism: Mus musculus
Category: Metabolite Pathway / Metabolic

Description:
Cardiolipin (CL) is an important component of the inner mitochondrial membrane where it constitutes about 20% of the total lipid composition. It is essential for the optimal function of numerous enzymes that are involved in mitochondrial energy metabolism (Wikipedia). Cardiolipin biosynthesis occurs mainly in the mitochondria, but there also exists an alternative synthesis route for CDP-diacylglycerol that takes place in the endoplasmic reticulum. This second route may supplement this pathway. All membrane-localized enzymes are coloured dark green in the image. First, dihydroxyacetone phosphate (or glycerone phosphate) from glycolysis is used by the cytosolic enzyme glycerol-3-phosphate dehydrogenase [NAD(+)] to synthesize sn-glycerol 3-phosphate. Second, the mitochondrial outer membrane enzyme glycerol-3-phosphate acyltransferase esterifies an acyl-group to the sn-1 position of sn-glycerol 3-phosphate to form 1-acyl-sn-glycerol 3-phosphate (lysophosphatidic acid or LPA). Third, the enzyme 1-acyl-sn-glycerol-3-phosphate acyltransferase converts LPA into phosphatidic acid (PA or 1,2-diacyl-sn-glycerol 3-phosphate) by esterifying an acyl-group to the sn-2 position of the glycerol backbone. PA is then transferred to the inner mitochondrial membrane to continue cardiolipin synthesis. Fourth, magnesium-dependent phosphatidate cytidylyltransferase catalyzes the conversion of PA into CDP-diacylglycerol. Fifth, CDP-diacylglycerol--glycerol-3-phosphate 3-phosphatidyltransferase synthesizes phosphatidylglycerophosphate (PGP). Sixth, phosphatidylglycerophosphatase and protein-tyrosine phosphatase dephosphorylates PGP to form phosphatidylglycerol (PG). Last, cardiolipin synthase catalyzes the synthesis of cardiolipin by transferring a phosphatidyl group from a second CDP-diacylglycerol to PG. It requires a divalent metal cation cofactor.

References:
PMID 3027100, PMID 3755721, PMID 3015943, PMID 1721057, PMID 16682971, PMID 16141072